AGORA2 Staphylococcus aureus O46: genome-scale metabolic model of Staphylococcus aureus O46 (version 2.01)
AGORA2 reconstructs the metabolism of human-associated microbes: drafts from KBase/ModelSEED refined with the DEMETER pipeline (Heinken et al. 2023, PMID 36658342).

The model has 1389 reactions, 1157 metabolites and 830 genes. Metabolites by compartment: cytosol 999, extracellular space 158.

Subsystems (reactions, genes):
- Transport, extracellular: 184, 151
- Exchange/demand reaction: 175, 113
- Glycerophospholipid metabolism: 161, 22
- Fatty acid synthesis: 124, 11
- Cell wall biosynthesis: 74, 32
- Nucleotide interconversion: 67, 30
- Valine, leucine, and isoleucine metabolism: 33, 26
- Glycolysis/gluconeogenesis: 33, 31
- Arginine and proline metabolism: 25, 26
- Ubiquinone and other terpenoid-quinone biosynthesis: 24, 9
- Folate metabolism: 24, 19
- Pyrimidine synthesis: 23, 14
- Citric acid cycle: 22, 20
- Pyruvate metabolism: 22, 26
- Glycine, serine, alanine, and threonine metabolism: 21, 22
- Pentose phosphate pathway: 20, 19
- Methionine and cysteine metabolism: 19, 21
- Peptide metabolism: 18, 3
- Histidine metabolism: 17, 15
- Reactions with no subsystem: 15, 21
- Vitamin B2 metabolism: 14, 13
- Aminosugar metabolism: 13, 16
- Vitamin B12 metabolism: 11, 3
- CoA synthesis: 11, 10
- Purine synthesis: 11, 11
- Phenylalanine metabolism: 11, 12
- Purine catabolism: 10, 9
- Heme synthesis: 10, 10
- Pyrimidine catabolism: 10, 4
- NAD metabolism: 10, 8
- Galactose metabolism: 9, 6
- Tryptophan metabolism: 9, 14
- Fatty acid oxidation: 9, 8
- Thiamine metabolism: 9, 9
- Lysine metabolism: 8, 10
- Alanine and aspartate metabolism: 8, 9
- Glutamate metabolism: 7, 8
- Terpenoid backbone biosynthesis: 7, 5
- Glyoxylate and dicarboxylate metabolism: 7, 8
- Glutathione metabolism: 6, 4
- Urea cycle: 6, 7
- Cholesterol metabolism: 6, 5
- Fructose and mannose metabolism: 6, 6
- Propanoate metabolism: 5, 7
- Butanoate metabolism: 5, 5
- Biotin metabolism: 5, 6
- Squalene and cholesterol synthesis: 5, 5
- Starch and sucrose metabolism: 5, 4
- Unassigned: 5, 4
- Beta-alanine metabolism: 4, 3
- Nucleotide salvage pathway: 4, 4
- Pentose and glucuronate interconversions: 3, 3
- Tetrahydrobiopterin metabolism: 3, 2
- Naphthalene degradation: 3, 1
- Inositol phosphate metabolism: 3, 1
- Tyrosine metabolism: 3, 5
- ROS detoxification: 3, 8
- Polycyclic aromatic hydrocarbon degradation: 2, 1
- Vitamin B6 metabolism: 2, 3
- Aminobenzoate degradation: 2, 2
- Methane metabolism: 2, 2
- Drug metabolism: 2, 2
- Oxidative phosphorylation: 2, 5
- tRNA Charging: 2, 2
- Nitrogen metabolism: 2, 1
- Sulfur metabolism: 2, 4
- Benzoate degradation: 1, 1
- Miscellaneous: 1, 0
- Selenoamino acid metabolism: 1, 1
- Biosynthesis of siderophore group nonribosomal peptides: 1, 1
- Lipoate metabolism: 1, 2
- Others: 1, 2